Reactions with no subsystem in Firmicutes bacterium CAG:170 (part 1 of 2)
Subsystem of 1263006.0 (lanl/friendlyNets), a genome-scale metabolic model of Firmicutes bacterium CAG:170. It holds 200 reactions and 156 genes.

reaction | equation | compartment | EC | gene rule | PMID
rxn05250_c0: FACOAL160(ISO) | fa6 + ATP + CoA -> AMP + fa6coa + PPi | cytosol | 6.2.1.3 | CDB87664.1 | -
rxn10219_c0: isohexadecanoyl-1-acylglycerol-3-phosphate O-acyltransferase | 1-isohexadecanoyl-sn-glycerol 3-phosphate + fa6coa -> CoA + H+ + 1,2-diisohexadecanoyl-sn-glycerol 3-phosphate | cytosol | 2.3.1.51 | CDB87411.1 or CDB87345.1 | -
rxn10225_c0: isohexadecanoyl-phosphatidate cytidylyltransferase | CTP + 1,2-diisohexadecanoyl-sn-glycerol 3-phosphate -> CDP-1,2-diisohexadecanoylglycerol + PPi + H+ | cytosol | 2.7.7.41 | CDB87873.1 | -
rxn10264_c0: isohexadecanoyl-CDPdiacylglycerol:sn-glycerol-3-phosphate 3-phosphatidyltransferase | Glycerol-3-phosphate + CDP-1,2-diisohexadecanoylglycerol <-> Diisohexadecanoylphosphatidylglycerophosphate + CMP | cytosol | 2.7.8.5 | CDB87616.1 | -
rxn13783_c0: DNA replication | -> DNA replication | cytosol | - | (CDB86973.1 and CDB87709.1 and (CDB86503.1 or CDB88228.1 or CDB87699.1) and CDB87607.1 and CDB88419.1 and CDB87183.1 and CDB87171.1 and CDB87301.1 and CDB86768.1 and CDB87675.1 and CDB88420.1 and CDB87187.1 and CDB88017.1) or CDB87321.1 or CDB86979.1 or CDB87877.1 or CDB87720.1 | -
bio1: biomass | 0.00719528 Siroheme + 0.00719528 Mn2+ + 0.0544956 L-Tryptophan + 0.00309563 glycerol teichoic acid (n=45), linked, unsubstituted + 0.0251172 Phosphatidylglycerol dioctadecanoyl + 0.00719528 Sulfate + 0.00309563 Stearoyllipoteichoic acid (n=24), linked, glucose substituted + 0.0251172 phosphatidylethanolamine dioctadecanoyl + 0.00719528 Heme + 0.0251172 Stearoylcardiolipin (B. subtilis) + 0.00309563 glycerol teichoic acid (n=45), linked, D-ala substituted + 0.00309563 tcam + 0.00719528 Ca2+ + 0.00719528 GSH + 0.00309563 Stearoyllipoteichoic acid (n=24), linked, D-alanine substituted + 0.00719528 Cl- + 0.323695 L-Lysine + 0.00309563 glycerol teichoic acid (n=45), linked, glucose substituted + 0.00719528 Co2+ + 0.00719528 2-Demethylmenaquinone 8 + 0.0116907 dGTP + 0.00719528 S-Adenosyl-L-methionine + 0.409331 Glycine + 0.176189 L-Phenylalanine + RNA transcription + Protein biosynthesis + 0.161028 L-Proline + 0.00719528 Calomide + 0.00719528 Tetrahydrofolate + 0.00719528 FAD + 0.0151845 TTP + 0.0424026 GTP + 0.11104 L-Tyrosine + 0.186842 L-Threonine + 0.00309563 Stearoyllipoteichoic acid (n=24), linked, unsubstituted + 0.267561 L-Alanine + 0.0261242 CTP + 0.261005 L-Glutamine + 41.2914 ATP + 0.00719528 NADP + 0.056954 L-Cysteine + 0.00719528 Fe2+ + 0.00719528 BIOT + 0.193398 L-Arginine + 0.00719528 Putrescine + 0.34746 L-Leucine + 0.00719528 UDP-N-acetylglucosamine + 0.00719528 CoA + 0.00719528 ACP + 0.00719528 Spermidine + 0.00309563 Stearoyllipoteichoic acid (n=24), linked, N-acetyl-D-glucosamine + 0.148326 L-Aspartate + 0.00719528 TPP + 0.00719528 Mg + 0.00309563 Bactoprenyl diphosphate + 0.00719528 NAD + DNA replication + 0.261005 L-Glutamate + 0.00309563 Peptidoglycan polymer (n subunits) + 0.0151845 dATP + 0.00719528 FMN + 0.00719528 K+ + 0.216753 L-Serine + 0.00719528 Zn2+ + 0.00719528 Menaquinone 8 + 0.307716 L-Valine + 0.148326 L-Asparagine + 41.257 H+ + 0.0819482 L-Histidine + 0.113498 L-Methionine + 0.0116907 dCTP + 0.00719528 Riboflavin + 0.270429 L-Isoleucine + 0.0282247 UTP + 0.00719528 5-Methyltetrahydrofolate + 0.00719528 fe3 + 0.00719528 10-Formyltetrahydrofolate + 0.00719528 Ubiquinone-8 + 0.00719528 Cu2+ + 0.00719528 Pyridoxal phosphate -> 0.00719528 Cobinamide + 0.00719528 apo-ACP + Biomass + 41.2498 Phosphate + 0.00719528 Dimethylbenzimidazole + 41.257 ADP + 0.0123825 Peptidoglycan polymer (n-1 subunits) + 45.354 H2O + 0.184897 PPi | cytosol | - | - | -
rxn10199_c0: Peptidoglycan subunit synthesis | Peptidoglycan polymer (n-1 subunits) + Undecaprenyl-diphospho-N-acetylmuramoyl--N-acetylglucosamine-L-ala-D-glu-meso-2-6-diaminopimeloyl-D-ala-D-ala <-> Bactoprenyl diphosphate + Peptidoglycan polymer (n subunits) | cytosol | - | CDB88608.1 | -
rxn10195_c0: Teichoic acid (glucose substituted) export | Prenol-45n teichoic acid-glucose substituted + Peptidoglycan polymer (n-1 subunits) -> H+ + Undecaprenylphosphate + glycerol teichoic acid (n=45), linked, glucose substituted | cytosol | 3.6.3.40 | - | -
rxn10194_c0: Teichoic acid (unsubstituted) export | Prenol-45n teichoic acid + Peptidoglycan polymer (n-1 subunits) -> H+ + Undecaprenylphosphate + glycerol teichoic acid (n=45), linked, unsubstituted | cytosol | 3.6.3.40 | - | -
rxn10196_c0: Teichoic acid (D-alanine substituted) export | Prenol-45n teichoic acid-alanine substituted + Peptidoglycan polymer (n-1 subunits) -> H+ + Undecaprenylphosphate + glycerol teichoic acid (n=45), linked, D-ala substituted | cytosol | 3.6.3.40 | - | -
rxn12637_c0: aminopeptidase | H2O + gly-asp-L <-> Glycine + L-Aspartate | cytosol | 3.4.13.18 | CDB87507.1 or CDB87832.1 or CDB87111.1 | -
rxn12846_c0: Gly-Phe aminopeptidase | Gly-Phe + H2O <-> L-Phenylalanine + Glycine | cytosol | 3.4.11.2 | CDB87507.1 or CDB87832.1 or CDB87111.1 | -
rxn12641_c0: aminopeptidase | H2O + L-alanylglycine <-> L-Alanine + Glycine | cytosol | 3.4.13.18 | CDB87507.1 or CDB87832.1 or CDB87111.1 | -
rxn12847_c0: Gly-Try aminopeptidase | Gly-Tyr + H2O <-> L-Tyrosine + Glycine | cytosol | 3.4.11.2 | CDB87507.1 or CDB87832.1 or CDB87111.1 | -
rxn12646_c0: aminopeptidase | Gly-Gln + H2O <-> Glycine + L-Glutamine | cytosol | 3.4.13.18 | CDB87507.1 or CDB87832.1 or CDB87111.1 | -
rxn12844_c0: Gly-Cys aminopeptidase | Gly-Cys + H2O <-> Glycine + L-Cysteine | cytosol | 3.4.11.2 | CDB87507.1 or CDB87832.1 or CDB87111.1 | -
rxn12634_c0: methionyl aminopeptidase | gly-glu-L + H2O <-> L-Glutamate + Glycine | cytosol | - | CDB87507.1 or CDB87832.1 or CDB87111.1 | -
rxn01210_c0: 10-Formyltetrahydrofolate:L-glutamate ligase (ADP-forming) | 10-Formyltetrahydrofolate + ATP + L-Glutamate -> 10-Formyl-THF-L-glutamate + ADP + Phosphate + H+ | cytosol | 6.3.2.12, 6.3.2.17 | CDB87325.1 and CDB87325.1 | -
rxn12640_c0: methionyl aminopeptidase | H2O + ala-L-glu-L <-> L-Glutamate + L-Alanine | cytosol | - | CDB87507.1 or CDB87832.1 or CDB87111.1 | -
rxn12644_c0: methionyl aminopeptidase | H2O + ala-L-Thr-L <-> L-Threonine + L-Alanine | cytosol | - | CDB87507.1 or CDB87832.1 or CDB87111.1 | -
rxn12639_c0: aminopeptidase | Ala-Gln + H2O <-> L-Alanine + L-Glutamine | cytosol | 3.4.13.18 | CDB87507.1 or CDB87832.1 or CDB87111.1 | -
rxn12633_c0: aminopeptidase | H2O + ala-L-asp-L <-> L-Alanine + L-Aspartate | cytosol | 3.4.13.18 | CDB87507.1 or CDB87832.1 or CDB87111.1 | -
rxn12642_c0: aminopeptidase | Ala-His + H2O <-> L-Alanine + L-Histidine | cytosol | 3.4.13.18 | CDB87507.1 or CDB87832.1 or CDB87111.1 | -
rxn12636_c0: methionyl aminopeptidase | met-L-ala-L + H2O + H+ <-> L-Alanine + L-Methionine | cytosol | - | CDB87507.1 or CDB87832.1 or CDB87111.1 | -
rxn12635_c0: aminopeptidase | H2O + Gly-Met <-> Glycine + L-Methionine | cytosol | 3.4.13.18 | CDB87507.1 or CDB87832.1 or CDB87111.1 | -
rxn12845_c0: Gly-Leu aminopeptidase | Gly-Leu + H2O <-> Glycine + L-Leucine | cytosol | 3.4.11.2 | CDB87507.1 or CDB87832.1 or CDB87111.1 | -
rxn12645_c0: methionyl aminopeptidase | H2O + gly-asn-L <-> Glycine + L-Asparagine | cytosol | - | CDB87507.1 or CDB87832.1 or CDB87111.1 | -
rxn08807_c0: Lysophospholipase L1 (2-acylglycerophosphoethanolamine, n-C16:1) (periplasm) | 1-Acyl-sn-glycero-3-phosphoethanolamine hexadec-9-enoyl + H2O <-> Glycerophosphoethanolamine + hexadecenoate + H+ | cytosol | 3.1.1.5 | CDB87283.1 | -
rxn08838_c0: Lysophospholipase L2 (2-acylglycerophosphoethanolamine, n-C12:0) | 2-Acyl-sn-glycero-3-phosphoethanolamine dodecanoyl + H2O <-> H+ + Glycerophosphoethanolamine + ddca | cytosol | 3.1.1.5 | CDB87283.1 | -
rxn08809_c0: Lysophospholipase L1 (2-acylglycerophosphoethanolamine, n-C18:1) (periplasm) | L-2-Lysophosphatidylethanolamine + H2O <-> H+ + Glycerophosphoethanolamine + octadecenoate | cytosol | 3.1.1.5 | CDB87283.1 | -
rxn08841_c0: Lysophospholipase L2 (2-acylglycerophosphoethanolamine, n-C16:0) | 2-Acyl-sn-glycero-3-phosphoethanolamine (n-C16:0) + H2O <-> Palmitate + H+ + Glycerophosphoethanolamine | cytosol | 3.1.1.5 | CDB87283.1 | -
rxn08799_c0: Lysophospholipase L1 (2-acylglycerophosphotidate, n-C16:0) (periplasm) | 1-hexadecanoyl-sn-glycerol 3-phosphate + H2O <-> 2 H+ + Glycerol-3-phosphate + Palmitate | cytosol | 3.1.1.5 | CDB87283.1 | -
rxn10262_c0: isopentadecanoyl-CDPdiacylglycerol:sn-glycerol-3-phosphate 3-phosphatidyltransferase | Glycerol-3-phosphate + CDP-1,2-diisopentadecanoylglycerol <-> Diisopentadecanoylphosphatidylglycerophosphate + CMP | cytosol | 2.7.8.5 | CDB87616.1 | -
rxn08817_c0: Lysophospholipase L2 (2-acylglycerophosphotidate, n-C12:0) | 2-dodecanoyl-sn-glycerol 3-phosphate + H2O <-> ddca + 2 H+ + Glycerol-3-phosphate | cytosol | 3.1.1.5 | CDB87283.1 | -
rxn08796_c0: Lysophospholipase L1 (2-acylglycerophosphotidate, n-C12:0) (periplasm) | 1-dodecanoyl-sn-glycerol 3-phosphate + H2O <-> H+ + Glycerol-3-phosphate + ddca | cytosol | 3.1.1.5 | CDB87283.1 | -
rxn08823_c0: Lysophospholipase L2 (2-acylglycerophosphotidate, n-C18:1) | 2-octadec-11-enoyl-sn-glycerol 3-phosphate + H2O <-> octadecenoate + 2 H+ + Glycerol-3-phosphate | cytosol | 3.1.1.5 | CDB87283.1 | -
rxn08802_c0: Lysophospholipase L1 (2-acylglycerophosphotidate, n-C18:1) (periplasm) | 1-octadec-11-enoyl-sn-glycerol 3-phosphate + H2O <-> 2 H+ + Glycerol-3-phosphate + octadecenoate | cytosol | 3.1.1.5 | CDB87283.1 | -
rxn10263_c0: anteisopentadecanoyl-CDPdiacylglycerol:sn-glycerol-3-phosphate 3-phosphatidyltransferase | CDP-1,2-dianteisopentadecanoylglycerol + Glycerol-3-phosphate <-> Dianteisopentadecanoylphosphatidylglycerophosphate + CMP | cytosol | 2.7.8.5 | CDB87616.1 | -
rxn09111_c0: Phosphatidylglycerol synthase (n-C16:0) | CDP-1,2-dihexadecanoylglycerol + Glycerol-3-phosphate <-> Phosphatidylglycerophosphate dihexadecanoyl + CMP | cytosol | 2.7.8.5 | CDB87616.1 | -
rxn09114_c0: Phosphatidylglycerol synthase (n-C18:1) | CDP-1,2-dioctadec-11-enoylglycerol + Glycerol-3-phosphate <-> Phosphatidylglycerophosphate dioctadec-11-enoyl + CMP | cytosol | 2.7.8.5 | CDB87616.1 | -
rxn08822_c0: Lysophospholipase L2 (2-acylglycerophosphotidate, n-C18:0) | 2-octadecanoyl-sn-glycerol 3-phosphate + H2O <-> ocdca + 2 H+ + Glycerol-3-phosphate | cytosol | 3.1.1.5 | CDB87283.1 | -
rxn08801_c0: Lysophospholipase L1 (2-acylglycerophosphotidate, n-C18:0) (periplasm) | H2O + 1-octadecanoyl-sn-glycerol 3-phosphate <-> H+ + Glycerol-3-phosphate + ocdca | cytosol | 3.1.1.5 | CDB87283.1 | -
rxn08821_c0: Lysophospholipase L2 (2-acylglycerophosphotidate, n-C16:1) | 2-hexadec-9-enoyl-sn-glycerol 3-phosphate + H2O <-> 2 H+ + Glycerol-3-phosphate + hexadecenoate | cytosol | 3.1.1.5 | CDB87283.1 | -
rxn08546_c0: glycerol-3-phosphate acyltransferase (C12:0) | Glycerol-3-phosphate + Dodecanoyl-ACP -> ACP + 1-dodecanoyl-sn-glycerol 3-phosphate | cytosol | 2.3.1.15 | CDB87323.1 | -
rxn08017_c0: acyl-[acyl-carrier-protein] synthetase  (n-C16:1) | ATP + ACP + hexadecenoate -> Hexadecenoyl-ACP + PPi + AMP + 2 H+ | cytosol | 6.2.1.20 | CDB87323.1 | -
rxn08087_c0: 1-hexadec-7-enoyl-sn-glycerol 3-phosphate O-acyltransferase (n-C16:1) | 1-hexadec-9-enoyl-sn-glycerol 3-phosphate + H+ + Hexadecenoyl-ACP -> ACP + 1,2-dihexadec-9-enoyl-sn-glycerol 3-phosphate | cytosol | 2.3.1.51 | CDB87411.1 or CDB87345.1 | -
rxn08020_c0: laurate-[acyl-carrier-protein] ligase | ATP + ddca + ACP -> PPi + AMP + H+ + Dodecanoyl-ACP | cytosol | 6.2.1.20 | CDB87323.1 | -
rxn08083_c0: 1-tetradecanoyl-sn-glycerol 3-phosphate O-acyltransferase (n-C12:0) | Dodecanoyl-ACP + H+ + 1-dodecanoyl-sn-glycerol 3-phosphate -> 1,2-didodecanoyl-sn-glycerol 3-phosphate + ACP | cytosol | 2.3.1.51 | CDB87411.1 or CDB87345.1 | -
rxn08015_c0: acyl-[acyl-carrier-protein] synthetase  (n-C14:1) | ATP + ACP + tetradecenoate -> PPi + AMP + 2 H+ + Tetradecenoyl-ACP | cytosol | 6.2.1.20 | CDB87323.1 | -
rxn08085_c0: 1-tetradec-7-enoyl-sn-glycerol 3-phosphate O-acyltransferase (n-C14:1) | Tetradecenoyl-ACP + H+ + 1-tetradec-7-enoyl-sn-glycerol 3-phosphate -> ACP + 1,2-ditetradec-7-enoyl-sn-glycerol 3-phosphate | cytosol | 2.3.1.51 | CDB87411.1 or CDB87345.1 | -
rxn08308_c0: CDP-diacylglycerol synthetase (n-C14:1) | 1,2-ditetradec-7-enoyl-sn-glycerol 3-phosphate + CTP -> CDP-1,2-ditetradec-7-enoylglycerol + PPi + H+ | cytosol | 2.7.7.41 | CDB87873.1 | -
rxn09110_c0: Phosphatidylglycerol synthase (n-C14:1) | Glycerol-3-phosphate + CDP-1,2-ditetradec-7-enoylglycerol <-> Phosphatidylglycerophosphate ditetradec-7-enoyl + CMP | cytosol | 2.7.8.5 | CDB87616.1 | -
rxn08548_c0: glycerol-3-phosphate acyltransferase (C14:1) | 2 H+ + Glycerol-3-phosphate + Tetradecenoyl-ACP -> ACP + 1-tetradec-7-enoyl-sn-glycerol 3-phosphate | cytosol | 2.3.1.15 | CDB87323.1 | -
rxn08798_c0: Lysophospholipase L1 (2-acylglycerophosphotidate, n-C14:1) (periplasm) | 1-tetradec-7-enoyl-sn-glycerol 3-phosphate + H2O -> tetradecenoate + 2 H+ + Glycerol-3-phosphate | cytosol | 3.1.1.5 | CDB87283.1 | -
rxn09113_c0: Phosphatidylglycerol synthase (n-C18:0) | Glycerol-3-phosphate + CDP-1,2-dioctadecanoylglycerol <-> Phosphatidylglycerophosphate dioctadecanoyl + CMP | cytosol | 2.7.8.5 | CDB87616.1 | -
rxn09106_c0: phosphatidylglycerol phosphate phosphatase (n-C18:0) | H2O + Phosphatidylglycerophosphate dioctadecanoyl -> Phosphate + H+ + Phosphatidylglycerol dioctadecanoyl | cytosol | 3.1.3.27 | - | -
rxn10336_c0: stearoyl-cardiolipin synthase | 2 Phosphatidylglycerol dioctadecanoyl -> Glycerol + Stearoylcardiolipin (B. subtilis) | cytosol | - | - | -
rxn08820_c0: Lysophospholipase L2 (2-acylglycerophosphotidate, n-C16:0) | 2-hexadecanoyl-sn-glycerol 3-phosphate + H2O <-> 2 H+ + Glycerol-3-phosphate + Palmitate | cytosol | 3.1.1.5 | CDB87283.1 | -
rxn08818_c0: Lysophospholipase L2 (2-acylglycerophosphotidate, n-C14:0) | 2-tetradecanoyl-sn-glycerol 3-phosphate + H2O <-> 2 H+ + Glycerol-3-phosphate + Myristic acid | cytosol | 3.1.1.5 | CDB87283.1 | -
rxn08668_c0: Glycerophosphodiester phosphodiesterase (Glycerophosphoserine) | Glycerophosphoserine + H2O <-> L-Serine + H+ + Glycerol-3-phosphate | cytosol | 3.1.4.46 | CDB88594.1 or CDB88517.1 or CDB87579.1 | -
rxn09210_c0: Phosphatidylserine syntase (n-C18:0) | L-Serine + CDP-1,2-dioctadecanoylglycerol -> CMP + 2 H+ + phosphatidylserine dioctadecanoyl | cytosol | 2.7.8.8 | - | -
rxn09202_c0: Phosphatidylserine decarboxylase (n-C18:0) | phosphatidylserine dioctadecanoyl + 2 H+ -> CO2 + phosphatidylethanolamine dioctadecanoyl | cytosol | 4.1.1.65 | - | -
rxn10260_c0: anteisoheptadecanoyl-CDPdiacylglycerol:sn-glycerol-3-phosphate 3-phosphatidyltransferase | Glycerol-3-phosphate + CDP-1,2-dianteisoheptadecanoylglycerol <-> Dianteisoheptadecanoylphosphatidylglycerophosphate + CMP | cytosol | 2.7.8.5 | CDB87616.1 | -
rxn09109_c0: Phosphatidylglycerol synthase (n-C14:0) | CDP-1,2-ditetradecanoylglycerol + Glycerol-3-phosphate <-> Phosphatidylglycerophosphate ditetradecanoyl + CMP | cytosol | 2.7.8.5 | CDB87616.1 | -
rxn10259_c0: isoheptadecanoyl-CDPdiacylglycerol:sn-glycerol-3-phosphate 3-phosphatidyltransferase | CDP-1,2-diisoheptadecanoylglycerol + Glycerol-3-phosphate <-> Diisoheptadecanoylphosphatidylglycerophosphate + CMP | cytosol | 2.7.8.5 | CDB87616.1 | -
rxn08549_c0: glycerol-3-phosphate acyltransferase (C16:0) | 2 H+ + Glycerol-3-phosphate + Palmitoyl-ACP -> ACP + 1-hexadecanoyl-sn-glycerol 3-phosphate | cytosol | 2.3.1.15 | CDB87323.1 | -
rxn08086_c0: 1-hexadecanoyl-sn-glycerol 3-phosphate O-acyltransferase (n-C16:0) | Palmitoyl-ACP + H+ + 1-hexadecanoyl-sn-glycerol 3-phosphate -> 1,2-dihexadecanoyl-sn-glycerol 3-phosphate + ACP | cytosol | 2.3.1.51 | CDB87411.1 or CDB87345.1 | -
rxn08309_c0: CDP-diacylglycerol synthetase (n-C16:0) | CTP + 1,2-dihexadecanoyl-sn-glycerol 3-phosphate -> PPi + H+ + CDP-1,2-dihexadecanoylglycerol | cytosol | 2.7.7.41 | CDB87873.1 | -
rxn10211_c0: palmitoyl-1-acylglycerol-3-phosphate O-acyltransferase | Palmitoyl-CoA + 1-hexadecanoyl-sn-glycerol 3-phosphate -> CoA + 1,2-dihexadecanoyl-sn-glycerol 3-phosphate | cytosol | 2.3.1.51 | CDB87411.1 or CDB87345.1 | -
rxn08800_c0: Lysophospholipase L1 (2-acylglycerophosphotidate, n-C16:1) (periplasm) | H2O + 1-hexadec-9-enoyl-sn-glycerol 3-phosphate <-> 2 H+ + Glycerol-3-phosphate + hexadecenoate | cytosol | 3.1.1.5 | CDB87283.1 | -
rxn10261_c0: isotetradecanoyl-CDPdiacylglycerol:sn-glycerol-3-phosphate 3-phosphatidyltransferase | Glycerol-3-phosphate + CDP-1,2-diisotetradecanoylglycerol <-> Diisotetradecanoylphosphatidylglycerophosphate + CMP | cytosol | 2.7.8.5 | CDB87616.1 | -
rxn08797_c0: Lysophospholipase L1 (2-acylglycerophosphotidate, n-C14:0) (periplasm) | H2O + 1-tetradecanoyl-sn-glycerol 3-phosphate <-> H+ + Glycerol-3-phosphate + Myristic acid | cytosol | 3.1.1.5 | CDB87283.1 | -
rxn09108_c0: Phosphatidylglycerol synthase (n-C12:0) | Glycerol-3-phosphate + CDP-1,2-didodecanoylglycerol <-> Phosphatidylglycerophosphate didodecanoyl + CMP | cytosol | 2.7.8.5 | CDB87616.1 | -
rxn09112_c0: Phosphatidylglycerol synthase (n-C16:1) | Glycerol-3-phosphate + CDP-1,2-dihexadec-9-enoylglycerol <-> Phosphatidylglycerophosphate dihexadec-9-enoyl + CMP | cytosol | 2.7.8.5 | CDB87616.1 | -
rxn08839_c0: Lysophospholipase L2 (2-acylglycerophosphoethanolamine, n-C14:0) | 2-Acyl-sn-glycero-3-phosphoethanolamine tetradecanoyl + H2O <-> Myristic acid + H+ + Glycerophosphoethanolamine | cytosol | 3.1.1.5 | CDB87283.1 | -
rxn08844_c0: Lysophospholipase L2 (2-acylglycerophosphoethanolamine, n-C18:1) | 2-Acyl-sn-glycero-3-phosphoethanolamine octadec-11-enoyl + H2O <-> H+ + Glycerophosphoethanolamine + octadecenoate | cytosol | 3.1.1.5 | CDB87283.1 | -
rxn08843_c0: Lysophospholipase L2 (2-acylglycerophosphoethanolamine, n-C18:0) | 2-Acyl-sn-glycero-3-phosphoethanolamine (n-C18:0) + H2O <-> H+ + Glycerophosphoethanolamine + ocdca | cytosol | 3.1.1.5 | CDB87283.1 | -
rxn08804_c0: Lysophospholipase L1 (2-acylglycerophosphoethanolamine, n-C14:0) (periplasm) | 1-Acyl-sn-glycero-3-phosphoethanolamine tetradecanoyl + H2O <-> H+ + Glycerophosphoethanolamine + Myristic acid | cytosol | 3.1.1.5 | CDB87283.1 | -
rxn08803_c0: Lysophospholipase L1 (2-acylglycerophosphoethanolamine, n-C12:0) (periplasm) | 1-Acyl-sn-glycero-3-phosphoethanolamine dodecanoyl + H2O <-> H+ + Glycerophosphoethanolamine + ddca | cytosol | 3.1.1.5 | CDB87283.1 | -
rxn08806_c0: Lysophospholipase L1 (2-acylglycerophosphoethanolamine, n-C16:0) (periplasm) | 1-Acyl-sn-glycero-3-phosphoethanolamine hexadecanoyl + H2O <-> H+ + Palmitate + Glycerophosphoethanolamine | cytosol | 3.1.1.5 | CDB87283.1 | -
rxn08813_c0: Lysophospholipase L1 (2-acylglycerophosphoglycerol, n-C16:0) (periplasm) | 1-Acyl-sn-glycero-3-phosphoglycerol hexadecanoyl + H2O <-> H+ + Palmitate + Glycerophosphoglycerol | cytosol | 3.1.1.5 | CDB87283.1 | -
rxn08848_c0: Lysophospholipase L2 (2-acylglycerophosphoglycerol, n-C16:0) | 2-Acyl-sn-glycero-3-phosphoglycerol hexadecanoyl + H2O <-> H+ + Palmitate + Glycerophosphoglycerol | cytosol | 3.1.1.5 | CDB87283.1 | -
rxn08669_c0: Glycerophosphodiester phosphodiesterase (Glycerophosphoglycerol) | Glycerophosphoglycerol + H2O -> Glycerol + H+ + Glycerol-3-phosphate | cytosol | 3.1.4.46 | CDB88594.1 or CDB88517.1 or CDB87579.1 | -
rxn08814_c0: Lysophospholipase L1 (2-acylglycerophosphoglycerol, n-C16:1) (periplasm) | 1-Acyl-sn-glycero-3-phosphoglycerol hexadec-9-enoyl + H2O <-> H+ + Glycerophosphoglycerol + hexadecenoate | cytosol | 3.1.1.5 | CDB87283.1 | -
rxn08845_c0: Lysophospholipase L2 (2-acylglycerophosphoglycerol, n-C12:0) | 2-Acyl-sn-glycero-3-phosphoglycerol dodecanoyl + H2O <-> H+ + ddca + Glycerophosphoglycerol | cytosol | 3.1.1.5 | CDB87283.1 | -
rxn08810_c0: Lysophospholipase L1 (2-acylglycerophosphoglycerol, n-C12:0) (periplasm) | 1-Acyl-sn-glycero-3-phosphoglycerol dodecanoyl + H2O <-> H+ + ddca + Glycerophosphoglycerol | cytosol | 3.1.1.5 | CDB87283.1 | -
rxn08815_c0: Lysophospholipase L1 (2-acylglycerophosphoglycerol, n-C18:0) (periplasm) | 1-Acyl-sn-glycero-3-phosphoglycerol octadecanoyl + H2O <-> H+ + ocdca + Glycerophosphoglycerol | cytosol | 3.1.1.5 | CDB87283.1 | -
rxn08850_c0: Lysophospholipase L2 (2-acylglycerophosphoglycerol, n-C18:0) | 2-Acyl-sn-glycero-3-phosphoglycerol octadecanoyl + H2O <-> H+ + ocdca + Glycerophosphoglycerol | cytosol | 3.1.1.5 | CDB87283.1 | -
rxn08812_c0: Lysophospholipase L1 (2-acylglycerophosphoglycerol, n-C14:1) (periplasm) | 1-Acyl-sn-glycero-3-phosphoglycerol tetradec-7-enoyl + H2O <-> H+ + Glycerophosphoglycerol + tetradecenoate | cytosol | 3.1.1.5 | CDB87283.1 | -
rxn08846_c0: Lysophospholipase L2 (2-acylglycerophosphoglycerol, n-C14:0) | 2-Acyl-sn-glycero-3-phosphoglycerol tetradecanoyl + H2O <-> H+ + Glycerophosphoglycerol + Myristic acid | cytosol | 3.1.1.5 | CDB87283.1 | -
rxn08851_c0: Lysophospholipase L2 (2-acylglycerophosphoglycerol, n-C18:1) | 2-Acyl-sn-glycero-3-phosphoglycerol octadec-11-enoyl + H2O <-> H+ + Glycerophosphoglycerol + octadecenoate | cytosol | 3.1.1.5 | CDB87283.1 | -
rxn08811_c0: Lysophospholipase L1 (2-acylglycerophosphoglycerol, n-C14:0) (periplasm) | 1-Acyl-sn-glycero-3-phosphoglycerol tetradecanoyl + H2O <-> H+ + Glycerophosphoglycerol + Myristic acid | cytosol | 3.1.1.5 | CDB87283.1 | -
rxn08816_c0: Lysophospholipase L1 (2-acylglycerophosphoglycerol, n-C18:1) (periplasm) | 1-Acyl-sn-glycero-3-phosphoglycerol octadec-11-enoyl + H2O <-> H+ + Glycerophosphoglycerol + octadecenoate | cytosol | 3.1.1.5 | CDB87283.1 | -
rxn08849_c0: Lysophospholipase L2 (2-acylglycerophosphoglycerol, n-C16:1) | 2-Acyl-sn-glycero-3-phosphoglycerol hexadec-9-enoyl + H2O <-> H+ + Glycerophosphoglycerol + hexadecenoate | cytosol | 3.1.1.5 | CDB87283.1 | -
rxn09450_c0: fatty-acid--CoA ligase (hexadecenoate), peroxisomal | ATP + CoA + hexadecenoate -> Hexadecenoyl-CoA + PPi + AMP | cytosol | - | CDB87664.1 | -